AGORA2 Escherichia coli O104 H4 str 11 4632 C1: Ascorbate and aldarate metabolism
Organism: Escherichia coli O104 H4 str 11 4632 C1
8 reactions and 10 genes.

1. 2-Dehydro-3-deoxy-L-arabinonate hydro-lyase, EC 4.2.1.43
   2-Dehydro-3-deoxy-L-pentonate → 2,5-Dioxopentanoate + H2O  (cytosol)
   Genes: EUKG_RS05295 or WP_000048190.1

2. L-ascorbate 6-phosphate lactonase, EC 3.1.1.-
   L-ascorbate-6-phosphate + H2O → 3-keto-L-gulonate-6-phosphate + H+  (cytosol)
   Genes: EUKG_RS18215

3. galactarate dehydratase, EC 4.2.1.42
   D-Galactarate → 5-Dehydro-4-deoxy-D-glucarate + H2O  (cytosol)
   Genes: EUKG_RS24035 or (EUKG_RS20135 or WP_001226604.1)

4. 5-dehydro-4-deoxyglucarate aldolase, EC 4.1.2.20
   5-Dehydro-4-deoxy-D-glucarate → 2-Hydroxy-3-oxopropanoate + Pyruvate  (cytosol)
   Genes: EUKG_RS24045

5. 2-dehydro-3-deoxyglucarate aldolase (EC 4.1.2.20)
   2-Hydroxy-3-oxopropanoate + Pyruvate ⇌ 2-Dehydro-3-deoxy-D-glucarate  (cytosol)
   Genes: EUKG_RS24045

6. glucarate dehydratase, EC 4.2.1.40
   D-glucarate(2-) → 5-Dehydro-4-deoxy-D-glucarate + H2O  (cytosol)
   Genes: EUKG_RS01750 or WP_000098237.1

7. D-glucarate hydro-lyase, EC 4.2.1.40
   D-glucarate(2-) → 2-Dehydro-3-deoxy-D-glucarate + H2O  (cytosol)
   Genes: EUKG_RS01750 or WP_000098237.1

8. L-Gulono-1,4-lactone lactonohydrolase
   L-gulono-1,4-lactone + H2O ⇌ L-gulonate + H+  (cytosol)
   Genes: WP_000635545.1